One subsystem of Lactobacillus rhamnosus strain Lrh15 (Tjmoutinho/Lactobacillus), a genome-scale metabolic model of Lacticaseibacillus rhamnosus: 3 reactions and 3 genes.
The model file names no subsystems; reactions are grouped by the subsystem or pathway that their identifiers have in BiGG, VMH, KEGG or MetaCyc, so a group may be only a fragment of its pathway.

1. (R)-Acetoin racemase, EC 5.1.2.4
   ACTN ⇌ (S)-Acetoin  (cytosol)
   Genes: 47715_._147_._peg_._2895

2. rxn02527, EC 1.1.1.-
   NADH + H+ + Butanal ⇌ NAD + n-Butanol  (cytosol)
   Genes: 47715_._147_._peg_._149

3. Acetoacetate:CoA ligase (AMP-forming), EC 6.2.1.16
   ATP + CoA + Acetoacetate → PPi + AMP + H+ + Acetoacetyl-CoA  (cytosol)
   Genes: 47715_._147_._peg_._580

Genes: 47715_._147_._peg_._2895, 47715_._147_._peg_._149, 47715_._147_._peg_._580

Subsystem: Butanoate metabolism